One subsystem of EMBL GEMs Ruminococcus flavefaciens ATCC 19208, a genome-scale metabolic model of Ruminococcus flavefaciens ATCC 19208: 11 reactions and 10 genes.
The model file names no subsystems; reactions are grouped by the subsystem or pathway that their identifiers have in BiGG, VMH, KEGG or MetaCyc, so a group may be only a fragment of its pathway.

1. Alanyl aminopeptidase (cys-gly), EC 3.4.13.18
   Cys-Gly + H2O → L-Cysteine + Glycine  (cytosol)
   Genes: nifS [WP_028517104_1]

2. Cysteine synthase  Thiosulfate, EC 2.5.1.47, 2.5.1.49, 4.2.99.8
   O-Acetyl-L-serine + Reduced thioredoxin + Thiosulfate ⇌ Acetate + L-Cysteine + H+ + Sulfite + Oxidized thioredoxin  (cytosol)
   Genes: cysK [WP_028518785_1]

3. Cysteine Desulfhydrase, EC 4.4.1.8
   L-Cysteine + H2O → Hydrogen sulfide + Ammonium + Pyruvate  (cytosol)
   Genes: L870_RS0104955 [WP_028517201_1]

4. Cysteine synthase, EC 2.5.1.65
   O-Acetyl-L-serine + Hydrogen sulfide → Acetate + L-Cysteine + H+  (cytosol)
   Genes: cysK [WP_028516798_1] or L870_RS0104950 [WP_028517200_1] or L870_RS0106265 [WP_028517420_1] or cysK [WP_028518785_1]

5. Cysteine synthase, EC 2.5.1.47, 2.5.1.65
   O-Acetyl-L-serine + Hydrogen sulfide → Acetate + L-Cysteine  (cytosol)
   Genes: cysK [WP_028518785_1]

6. Sulfate adenyltransferase, EC 2.7.7.4
   ATP + GTP + H2O + Sulfate → Adenosine 5'-phosphosulfate + GDP + Phosphate + Diphosphate  (cytosol)
   Genes: tuf [WP_028516764_1]

7. Adenylyl-sulfate kinase, EC 2.7.1.25
   Adenosine 5'-phosphosulfate + ATP → ADP + H+ + 3'-Phosphoadenylyl sulfate  (cytosol)
   Genes: L870_RS19005 [WP_080676394_1]

8. Phosphoadenylyl-sulfate reductase (thioredoxin), EC 1.8.4.8
   3'-Phosphoadenylyl sulfate + Reduced thioredoxin → 2 H+ + Adenosine 3',5'-bisphosphate + Sulfite + Oxidized thioredoxin  (cytosol)
   Genes: trxA [WP_028518258_1]

9. 3',5'-bisphosphate nucleotidase, EC 3.1.3.7
   H2O + Adenosine 3',5'-bisphosphate → AMP + Phosphate  (cytosol)

10. Serine O-acetyltransferase, EC 2.3.1.30
   Acetyl-CoA + L-Serine ⇌ O-Acetyl-L-serine + CoA  (cytosol)
   Genes: epsC [WP_028516809_1] or WP_037271327.1

11. O-acetyl-L-serine sulfhydrylase, EC 2.5.1.47
   O-Acetyl-L-serine + Thiosulfate → Acetate + S-Sulfo-L-cysteine  (cytosol)
   Genes: cysK [WP_028518785_1]

Genes: L870_RS19005, cysK, nifS, L870_RS0104955, L870_RS0104950, L870_RS0106265, trxA, tuf, epsC, WP_037271327.1

Subsystem: Cysteine Metabolism